Model Exported from COBRA Toolbox (hongzhonglu/yeast_GEM_multi_omics_analysis): Transport [c, p]
Organism: Saccharomyces cerevisiae S288C
28 reactions and 1 gene.

- ADP (s_0399) + ATP (s_0434) + H+ (s_0801) => ADP (s_0394) + ATP (s_0439) + H+ (s_0794) in the cytoplasm. ADP/ATP transporter, encoded by ANT1 [YPR128C].
- AMP (s_0426) + ATP (s_0434) + H+ (s_0801) => AMP (s_0423) + ATP (s_0439) + H+ (s_0794) in the cytoplasm. AMP/ATP transporter, encoded by ANT1 [YPR128C].
- 4-hydroxy-2-oxoglutarate (s_0282) <=> 4-hydroxy-2-oxoglutarate (s_0284) in the cytoplasm. 4-hydroxy-2-oxoglutarate transport, no gene assigned.
- O-acetylcarnitine (s_1237) => O-acetylcarnitine (s_1235) in the cytoplasm. acetylcarnitine transport, no gene assigned.
- 2-oxoglutarate (s_0180) <=> 2-oxoglutarate (s_0184) in the cytoplasm. AKG transporter, peroxisome, no gene assigned.
- L-aspartate (s_0973) + L-glutamate (s_0995) <=> L-aspartate (s_0976) + L-glutamate (s_0991) in the cytoplasm. aspartate-glutamate transporter, no gene assigned.
- (R)-carnitine (s_0021) => (R)-carnitine (s_0024) in the cytoplasm. carnitine transport, no gene assigned.
- (R)-carnitine (s_0021) + O-acetylcarnitine (s_1237) => (R)-carnitine (s_0024) + O-acetylcarnitine (s_1235) in the cytoplasm. carnitine-acetylcarnitine carrier, no gene assigned.
- CO2 (s_0456) <=> CO2 (s_0462) in the cytoplasm. CO2 transport, no gene assigned.
- CoA (s_0534) <=> CoA (s_0529) in the cytoplasm. coenzyme A transport, no gene assigned.
- diphosphate (s_0633) <=> diphosphate (s_0638) in the cytoplasm. diphosphate transport, no gene assigned.
- octanoate (s_1248) <=> octanoate (s_1253) in the cytoplasm. fatty acid transport, no gene assigned.
- glyoxylate (s_0779) <=> glyoxylate (s_0781) in the cytoplasm. glyoxylate transport, no gene assigned.
- H+ (s_0794) <=> H+ (s_0801) in the cytoplasm. H+ diffusion, no gene assigned.
- erythro-4-hydroxy-L-glutamic acid (s_0677) <=> erythro-4-hydroxy-L-glutamic acid (s_0679) in the cytoplasm. L-erythro-4-hydroxyglutamate transport, no gene assigned.
- NMN (s_1224) <=> NMN (s_1228) in the cytoplasm. NMN transport, no gene assigned.
- oxygen (s_1275) <=> oxygen (s_1279) in the cytoplasm. O2 transport, no gene assigned.
- TRX1 disulphide (s_1620) <=> TRX1 disulphide (s_1623) in the cytoplasm. oxidized thioredoxin transport, no gene assigned.
- TRX1 (s_1616) <=> TRX1 (s_1619) in the cytoplasm. reduced thioredoxin transport, no gene assigned.
- L-tyrosine (s_1051) <=> L-tyrosine (s_1054) in the cytoplasm. tyrosine transport, no gene assigned.
- H2O (s_0803) <=> H2O (s_0809) in the cytoplasm. water diffusion, no gene assigned.
- butyrate (s_2828) <=> butyrate (s_2882) in the cytoplasm. butyrate (n-C4:0) transport, cytoplasm-peroxisome, no gene assigned.
- hexanoate (s_2829) <=> hexanoate (s_2883) in the cytoplasm. hexanoate (n-C6:0) transport, cytoplasm-peroxisome, no gene assigned.
- 3-(4-hydroxyphenyl)pyruvate (s_0204) + H+ (s_0794) <=> 3-(4-hydroxyphenyl)pyruvate (s_0206) + H+ (s_0801) in the cytoplasm. 3-(4-hydroxyphenyl)pyruvate transport, no gene assigned.
- propionate (s_4251) <=> propionate (s_4250) in the cytoplasm. propionate transport, cytosol, no gene assigned. added for FA ester pathways (PR #190)
- citrate (s_0522) + isocitrate (s_0942) <=> citrate (s_0525) + isocitrate (s_0940) in the cytoplasm. citrate/isocitrate antiport, no gene assigned.
- (S)-malate (s_0066) + citrate (s_0525) <=> (S)-malate (s_0069) + citrate (s_0522) in the cytoplasm. citrate/malate antiport, no gene assigned.
- (S)-malate (s_0069) + oxaloacetate (s_1271) <=> (S)-malate (s_0066) + oxaloacetate (s_1274) in the cytoplasm. malate/oxaloacetate shuttle, no gene assigned.